BiGGr 562_29032: Folate Metabolism
Organism: Escherichia coli (genome 562.29032)
7 reactions and 8 genes.
The model file names no subsystems; reactions are grouped by the subsystem or pathway that their identifiers have in BiGG, VMH, KEGG or MetaCyc, so a group may be only a fragment of its pathway.

- (Z)-1,2-ethenediol + H2O + NAD(1-) → glycolate + 2 hydron + NADH(2-) in the cytosol. Glycolaldehyde dehydrogenase (EC 1.2.1.21), encoded by KEJEIIOB_03991.
- H2O + (6R)-5,10-methenyltetrahydrofolate ⇌ (6R)-10-formyltetrahydrofolate(2-) + hydron in the cytosol. methenyltetrahydrofolate cyclohydrolase (EC 1.5.1.15, 3.5.4.9), encoded by KEJEIIOB_00422.
- (6R)-10-formyltetrahydrofolate(2-) + H2O → formate + hydron + (6S)-5,6,7,8-tetrahydrofolate(2-) in the cytosol. formyltetrahydrofolate deformylase (EC 3.5.1.10), encoded by KEJEIIOB_04183.
- ATP(4-) + formate + (6S)-5,6,7,8-tetrahydrofolate(2-) → (6R)-10-formyltetrahydrofolate(2-) + ADP(3-) + phosphate in the cytosol. formate-tetrahydrofolate ligase (EC 6.3.4.3), no gene assigned.
- glycine + NAD(1-) + (6S)-5,6,7,8-tetrahydrofolate(2-) → CO2 + (6R)-5,10-methylenetetrahydrofolate(2-) + NADH(2-) + ammonium in the cytosol. Glycine Cleavage System (EC 1.4.4.2, 1.8.1.4, 2.1.2.10), encoded by KEJEIIOB_02486 and KEJEIIOB_02487 and KEJEIIOB_00871 and KEJEIIOB_02485.
- (6R)-5,10-methylenetetrahydrofolate(2-) + NADP(3-) ⇌ (6R)-5,10-methenyltetrahydrofolate + NADPH(4-) in the cytosol. methylenetetrahydrofolate dehydrogenase (NADP) (EC 1.5.1.5), encoded by KEJEIIOB_00422.
- H2O + (6R)-5,10-methenyltetrahydrofolate → (6S)-5-formyltetrahydrofolate(2-) + hydron in the cytosol. Aminomethyltransferase (EC 2.1.2.10), encoded by KEJEIIOB_02808.

Genes: KEJEIIOB_04183, KEJEIIOB_02486, KEJEIIOB_02487, KEJEIIOB_00871, KEJEIIOB_02485, KEJEIIOB_00422, KEJEIIOB_03991, KEJEIIOB_02808